Reactions with no subsystem in an organism or community that the file does not name (part 4 of 9)
Subsystem of Model Exported from COBRA Toolbox (pwendering/COMMIT), a genome-scale metabolic model of an organism or community that the file does not name. It holds 1816 reactions and 980 genes.

- 4 H+ + O2 + 4 Ferrocytochrome C ⇌ 2 H2O + 4 Ferricytochrome c in the cytosol. MNXR138955_c, encoded by Soil750|Soil750.peg.57 or Soil750|Soil750.peg.58 or Soil750|Soil750.peg.59.
- 4 H+ + O2 + 8 Ferrocytochrome C → 2 H2O + 4 Cytochromes-C-Oxidized in the cytosol. MNXR140037_c, encoded by Soil750|Soil750.peg.58 or Soil750|Soil750.peg.2369 or Soil750|Soil750.peg.57 or Soil750|Soil750.peg.59.
- H+ + Thiosulfate + O Acetyl L homoserine C6H11NO4 + 2 Reduced thioredoxin ⇌ 3 Sulfite + 2 Oxidized thioredoxin + Acetate + L-Homocysteine in the cytosol. MNXR138033_c, encoded by Soil750|Soil750.peg.625 or Soil750|Soil750.peg.626 or Soil750|Soil750.peg.3685.
- Thiosulfate + 2 a menaquinol ⇌ 3 Sulfite + 2 a menaquinone + hydrogen sulfide in the cytosol. MNXR113515_c, encoded by Soil750|Soil750.peg.4618 or Soil750|Soil750.peg.519 or Soil750|Soil750.peg.2582 or Soil750|Soil750.peg.6196.
- O-Acetyl-L-serine + hydrogen sulfide ⇌ H+ + Acetate + L-Cysteine in the cytosol. MNXR97007_c, encoded by Soil750|Soil750.peg.583 or Soil750|Soil750.peg.2783 or Soil750|Soil750.peg.4187 or Soil750|Soil750.peg.6465.
- L-Cysteine + O Acetyl L homoserine C6H11NO4 ⇌ H+ + Acetate + Cystathionine in the cytosol. MNXR134353_c, encoded by Soil750|Soil750.peg.7089 or Soil750|Soil750.peg.625 or Soil750|Soil750.peg.6541.
- 2 N-Acetyl-D-glucosamine + H2O ⇌ Acetate + GLUCOSAMINE in the cytosol. MNXR106861_c, encoded by Soil750|Soil750.peg.1587.
- Thiosulfate + O-Acetyl-L-serine ⇌ H+ + S-Sulfo-L-cysteine + Acetate in the cytosol. MNXR95415_c, encoded by Soil750|Soil750.peg.6465 or Soil750|Soil750.peg.583 or Soil750|Soil750.peg.2783.
- S-Sulfo-L-cysteine + 2 Reduced glutathione → H+ + Sulfite + Oxidized glutathione + L-Cysteine in the cytosol. MNXR104299_c, no gene assigned.
- H+ + Oxidized glutathione + NADPH → NADP+ + 2 Reduced glutathione in the cytosol. MNXR100098_c, encoded by Soil750|Soil750.peg.845 or Soil750|Soil750.peg.4757.
- Methylglyoxal + Reduced glutathione → (R)-S-Lactoylglutathione in the cytosol. MNXR100355_c, encoded by Soil750|Soil750.peg.1511 or Soil750|Soil750.peg.7175.
- (R)-S-Lactoylglutathione + H2O → H+ + D-Lactate + Reduced glutathione in the cytosol. MNXR100353_c, encoded by Soil750|Soil750.peg.2938 or Soil750|Soil750.peg.5604 or Soil750|Soil750.peg.6669.
- H2O + Reduced glutathione ⇌ Cys-Gly + L-Glutamate in the cytosol. MNXR100136_c, encoded by Soil750|Soil750.peg.5564.
- 2-Oxoglutarate + L-Aspartate ⇌ Oxaloacetate + L-Glutamate in the cytosol. MNXR96079_c, encoded by Soil750|Soil750.peg.1154 or Soil750|Soil750.peg.4084 or Soil750|Soil750.peg.4587 or Soil750|Soil750.peg.4589 or Soil750|Soil750.peg.601.
- H+ + FAD + L-Malate ⇌ FADH2 + Oxaloacetate in the cytosol. MNXR97508_c, encoded by Soil750|Soil750.peg.6710.
- Oxaloacetate + Pretyrosine ⇌ L-Aspartate + Prephenate in the cytosol. MNXR107146_c, encoded by Soil750|Soil750.peg.742 or Soil750|Soil750.peg.7179.
- L-Citrulline + ATP + L-Aspartate → H+ + Diphosphate + AMP + N(omega)-(L-Arginino)succinate in the cytosol. MNXR138060_c, encoded by Soil750|Soil750.peg.5088.
- N(omega)-(L-Arginino)succinate ⇌ L-Arginine + Fumarate in the cytosol. MNXR138059_c, encoded by Soil750|Soil750.peg.5087.
- H+ + L-Arginine → CO2 + Agmatine in the cytosol. MNXR95940_c, encoded by Soil750|Soil750.peg.5471 or Soil750|Soil750.peg.6520.
- H2O + Agmatine → N-Carbamoylputrescine + Ammonium in the cytosol. MNXR95529_c, encoded by Soil750|Soil750.peg.4883.
- 2 H+ + N-Carbamoylputrescine + 2 H2O → Putrescine + Ammonium + Bicarbonate in the cytosol. MNXR96483_c, encoded by Soil750|Soil750.peg.4025.
- Putrescine + 2-Oxoglutarate → 4 Aminobutanal + 2 L-Glutamate in the cytosol. MNXR103337_c, encoded by Soil750|Soil750.peg.1634 or Soil750|Soil750.peg.5090 or Soil750|Soil750.peg.1658.
- H2O + 4 Aminobutanal + NADP+ → 2 H+ + 4-Aminobutanoate + NADPH in the cytosol. MNXR94991_c, encoded by Soil750|Soil750.peg.1657 or Soil750|Soil750.peg.4582 or Soil750|Soil750.peg.3522 or Soil750|Soil750.peg.1188 or Soil750|Soil750.peg.1192.
- 4-Aminobutanoate + Pyruvate ⇌ Succinic semialdehyde + L-Alanine in the cytosol. MNXR113544_c, encoded by Soil750|Soil750.peg.3778 or Soil750|Soil750.peg.2655 or Soil750|Soil750.peg.4023.
- Succinic semialdehyde + H2O + NADP+ → 2 H+ + Succinate + NADPH in the cytosol. MNXR104541_c, encoded by Soil750|Soil750.peg.1188 or Soil750|Soil750.peg.1192.
- (2R,3S)-2-methylisocitrate ⇌ Pyruvate + Succinate in the cytosol. MNXR101415_c, encoded by Soil750|Soil750.peg.4040.
- Pyruvate + ATP + Phosphate → H+ + Diphosphate + AMP + Phosphoenolpyruvate in the cytosol. MNXR103107_c, encoded by Soil750|Soil750.peg.1835.
- Dihydroxyacetone + Phosphoenolpyruvate → Pyruvate + Dihydroxyacetone phosphate in the cytosol. MNXR97364_c, encoded by Soil750|Soil750.peg.5002 and Soil750|Soil750.peg.5440.
- H2O + Pyruvate + ATP → 2 H+ + AMP + Phosphoenolpyruvate + Phosphate in the cytosol. MNXR103140_c, encoded by Soil750|Soil750.peg.2731.
- D-Glycerate 2-phosphate ⇌ H2O + Phosphoenolpyruvate in the cytosol. MNXR97932_c, encoded by Soil750|Soil750.peg.4993.
- CO2 + H2O + Phosphoenolpyruvate → H+ + Oxaloacetate + Phosphate in the cytosol. MNXR103096_c, encoded by Soil750|Soil750.peg.6570.
- H+ + Oxaloacetate → CO2 + Pyruvate in the cytosol. MNXR102097_c, encoded by Soil750|Soil750.peg.1187.
- L-Alanine + Glyoxylate ⇌ Pyruvate + Glycine in the cytosol. MNXR95618_c, encoded by Soil750|Soil750.peg.5563 and Soil750|Soil750.peg.5563.
- Pyruvate + L-Serine ⇌ L-Alanine + Hydroxypyruvate in the cytosol. MNXR104504_c, encoded by Soil750|Soil750.peg.5563 and Soil750|Soil750.peg.5563.
- L-Alanine ⇌ D-Alanine in the cytosol. MNXR95693_c, encoded by Soil750|Soil750.peg.188 or Soil750|Soil750.peg.7076.
- D-Alanine + H2O + O2 → Ammonium + Hydrogen peroxide + Pyruvate in the cytosol. MNXR97134_c, encoded by Soil750|Soil750.peg.21.
- Ammonium + Chorismate ⇌ H+ + Anthranilate + H2O + Pyruvate in the cytosol. MNXR95844_c, encoded by Soil750|Soil750.peg.6463 and Soil750|Soil750.peg.748.
- H+ + Pyruvate + a [pyruvate dehydrogenase E2 protein] N6-lipoyl-L-lysine → CO2 + a [pyruvate dehydrogenase E2 protein] N6-S-acetyldihydrolipoyl-L-lysine in the cytosol. MNXR123105_c, encoded by Soil750|Soil750.peg.842.
- CoA + a [pyruvate dehydrogenase E2 protein] N6-S-acetyldihydrolipoyl-L-lysine → a [pyruvate dehydrogenase E2 protein] N6-dihydrolipoyl-L-lysine + Acetyl-CoA in the cytosol. MNXR123104_c, encoded by Soil750|Soil750.peg.842.
- a [pyruvate dehydrogenase E2 protein] N6-dihydrolipoyl-L-lysine + NAD+ → H+ + NADH + a [pyruvate dehydrogenase E2 protein] N6-lipoyl-L-lysine in the cytosol. MNXR123103_c, encoded by Soil750|Soil750.peg.842 or Soil750|Soil750.peg.845.
- H2O + Acetyl-CoA + 3-Methyl-2-oxobutanoate → H+ + CoA + 2 Isopropylmalate in the cytosol. MNXR132738_c, encoded by Soil750|Soil750.peg.141 or Soil750|Soil750.peg.422.
- 2 Isopropylmalate ⇌ 2-Isopropylmaleate + H2O in the cytosol. MNXR132709_c, encoded by Soil750|Soil750.peg.668 or Soil750|Soil750.peg.669 or (Soil750|Soil750.peg.668 and Soil750|Soil750.peg.669).
- 3-Carboxy-2-hydroxy-4-methylpentanoate ⇌ 2-Isopropylmaleate + H2O in the cytosol. MNXR100827_c, encoded by Soil750|Soil750.peg.668 or Soil750|Soil750.peg.669 or (Soil750|Soil750.peg.668 and Soil750|Soil750.peg.669).
- 3 Isopropylmalate ⇌ 2-Isopropylmaleate + H2O in the cytosol. MNXR141683_c, encoded by Soil750|Soil750.peg.668 or Soil750|Soil750.peg.669 or (Soil750|Soil750.peg.669 and Soil750|Soil750.peg.668).
- Acetyl-CoA + Carboxybiotin carboxyl carrier protein → Malonyl-CoA + Holo carboxylase in the cytosol. MNXR95220_c, encoded by Soil750|Soil750.peg.3621 and Soil750|Soil750.peg.3620.
- CoA + Malonate semialdehyde + NADP+ ⇌ H+ + Malonyl-CoA + NADPH in the cytosol. MNXR106663_c, encoded by Soil750|Soil750.peg.2600.
- Acetyl-CoA + Malonyl-CoA ⇌ 2 Dodecanoyl ACP in the cytosol. R11671_c, encoded by Soil750|Soil750.peg.3870 or Soil750|Soil750.peg.6358 or Soil750|Soil750.peg.3869 or Soil750|Soil750.peg.3872 or Soil750|Soil750.peg.2405 or Soil750|Soil750.peg.3868.
- Malonyl-[acyl-carrier protein] + Dodecanoyl ACP → CO2 + 3-Oxotetradecanoyl-[acyl-carrier protein] + Acyl carrier protein in the cytosol. MNXR109082_c, encoded by Soil750|Soil750.peg.5371 or Soil750|Soil750.peg.4609 or (Soil750|Soil750.peg.3868 and Soil750|Soil750.peg.2405) or Soil750|Soil750.peg.3044 or Soil750|Soil750.peg.3872.
- Dodecanoyl ACP + Glycerol 3-phosphate → 1-dodecanoyl-sn-glycerol 3-phosphate + Acyl carrier protein in the cytosol. MNXR135825_c, encoded by (Soil750|Soil750.peg.3867 and Soil750|Soil750.peg.5806) or Soil750|Soil750.peg.774.
- NADP+ + 2 Dodecanoyl ACP ⇌ H+ + 2 Trans-Dodec-2-enoyl-[acyl-carrier protein] + NADPH in the cytosol. MNXR109081_c, encoded by Soil750|Soil750.peg.3870 or Soil750|Soil750.peg.2348 or Soil750|Soil750.peg.3974 or Soil750|Soil750.peg.6792 or Soil750|Soil750.peg.6358.
- 2 H+ + NADH + Trans-Dodec-2-enoyl-[acyl-carrier protein] → Dodecanoyl ACP + NAD+ in the cytosol. MNXR109080_c, encoded by Soil750|Soil750.peg.6358.
- CoA + ATP + Malonate ⇌ Diphosphate + AMP + Malonyl-CoA in the cytosol. R12300_c, encoded by Soil750|Soil750.peg.2338.
- ATP + Bicarbonate + Holo carboxylase ⇌ H+ + Carboxybiotin carboxyl carrier protein + ADP + Phosphate in the cytosol. MNXR96330_c, encoded by Soil750|Soil750.peg.719 and Soil750|Soil750.peg.872 and Soil750|Soil750.peg.871.
- Dihydrolipoamide C8H17NOS2 + Acetyl-CoA ⇌ CoA + S Acetyldihydrolipoamide in the cytosol. MNXR102430_c, encoded by Soil750|Soil750.peg.4756.
- Acetyl-CoA → H+ + CoA in the cytosol. RXN-18434_c, encoded by Soil750|Soil750.peg.1036.
- Acetyl-CoA → H+ + CoA + an N-terminal L-alanyl-[S5 protein of 30S ribosome] in the cytosol. RXN-18434_c, encoded by Soil750|Soil750.peg.2511.
- Acetyl-CoA → Malonyl-CoA in the cytosol. MNXR123189_c, encoded by Soil750|Soil750.peg.3620 or Soil750|Soil750.peg.3621.
- H2O + Acetyl-CoA + Pyruvate → H+ + CoA + (R)-citramalate in the cytosol. MNXR111048_c, encoded by Soil750|Soil750.peg.1462.
- (R)-citramalate ⇌ H2O + Citraconate in the cytosol. MNXR108509_c, encoded by Soil750|Soil750.peg.668 or Soil750|Soil750.peg.669.
- Acetyl-CoA + D-Glucosamine 1-phosphate → H+ + CoA + N-acetyl-alpha-D-glucosamine 1-phosphate in the cytosol. MNXR109490_c, encoded by Soil750|Soil750.peg.5646 or Soil750|Soil750.peg.6494.
- H+ + UTP + N-acetyl-alpha-D-glucosamine 1-phosphate → Diphosphate + 2 UDP-N-acetyl-D-glucosamine in the cytosol. MNXR106519_c, encoded by Soil750|Soil750.peg.5646 or Soil750|Soil750.peg.6494.
- UDP-N-acetyl-D-glucosamine + Phosphoenolpyruvate → Phosphate + UDP-N-acetyl-3-O-(1-carboxyvinyl)-D-glucosamine in the cytosol. MNXR138898_c, encoded by Soil750|Soil750.peg.1654 or Soil750|Soil750.peg.2753 or Soil750|Soil750.peg.5142 or Soil750|Soil750.peg.5537.
- H+ + NADPH + UDP-N-acetyl-3-O-(1-carboxyvinyl)-D-glucosamine → NADP+ + UDP-N-acetylmuramate in the cytosol. MNXR138902_c, encoded by Soil750|Soil750.peg.5538.
- ATP + L-Alanine + UDP-N-acetylmuramate → H+ + ADP + Phosphate + UDP-N-acetylmuramoyl-L-alanine in the cytosol. MNXR138901_c, encoded by Soil750|Soil750.peg.4662.
- ATP + D-Glutamate + UDP-N-acetylmuramoyl-L-alanine → H+ + ADP + Phosphate + UDP-N-acetylmuramoyl-L-alanyl-D-glutamate in the cytosol. MNXR138900_c, encoded by Soil750|Soil750.peg.5541.
- ATP + Meso-2,6-Diaminoheptanedioate + UDP-N-acetylmuramoyl-L-alanyl-D-glutamate → H+ + UDP-N-acetylmuramoyl-L-alanyl-D-gamma-glutamyl-meso-2,6-diaminopimelate + ADP + Phosphate in the cytosol. MNXR138890_c, encoded by Soil750|Soil750.peg.5544.
- UDP-N-acetylmuramoyl-L-alanyl-D-gamma-glutamyl-meso-2,6-diaminopimelate + ATP + D-Alanyl-D-alanine → H+ + UDP-N-acetylmuramoyl-L-alanyl-D-glutamyl-meso-2,6-diaminopimeloyl-D-alanyl-D-alanine + ADP + Phosphate in the cytosol. MNXR109004_c, encoded by Soil750|Soil750.peg.5543.
- UDP-N-acetylmuramoyl-L-alanyl-D-glutamyl-meso-2,6-diaminopimeloyl-D-alanyl-D-alanine + di-trans,octa-cis-undecaprenyl phosphate → Undecaprenyl-diphospho-N-acetylmuramoyl-L-alanyl-D-glutamyl-meso-2,6-diaminopimeloyl-D-alanyl-D-alanine + UMP in the cytosol. MNXR109725_c, encoded by Soil750|Soil750.peg.5542.
- DATP + Uridine ⇌ H+ + DADP + UMP in the cytosol. MNXR97177_c, encoded by Soil750|Soil750.peg.2376.
- GMP + DATP ⇌ GDP + DADP in the cytosol. MNXR100145_c, encoded by Soil750|Soil750.peg.5399.
- DATP + Cytidine ⇌ H+ + CMP + DADP in the cytosol. MNXR97172_c, encoded by Soil750|Soil750.peg.2376.
- ATP + DADP → DATP + ADP in the cytosol. MNXR101940_c, encoded by Soil750|Soil750.peg.754.
- H+ + H2O + DATP → DITP + Ammonium in the cytosol. MNXR97174_c, spontaneous (no gene).
- DITP + H2O → H+ + Diphosphate + DIMP in the cytosol. MNXR102050_c, encoded by Soil750|Soil750.peg.4626 or Soil750|Soil750.peg.6486.
- DIMP + H2O → Phosphate + Deoxyinosine in the cytosol. MNXR102031_c, encoded by Soil750|Soil750.peg.3608.
- Phosphate + Deoxyinosine ⇌ Hypoxanthine + 2-Deoxy-D-ribose 1-phosphate in the cytosol. MNXR138730_c, encoded by Soil750|Soil750.peg.830 or Soil750|Soil750.peg.831.
- Deoxyadenosine + Phosphate ⇌ Adenine + 2-Deoxy-D-ribose 1-phosphate in the cytosol. MNXR138728_c, encoded by Soil750|Soil750.peg.830 or Soil750|Soil750.peg.831.
- Deoxyguanosine + Phosphate ⇌ Guanine + 2-Deoxy-D-ribose 1-phosphate in the cytosol. MNXR138729_c, encoded by Soil750|Soil750.peg.830 or Soil750|Soil750.peg.831.
- Thymidine + Phosphate ⇌ Thymine + 2-Deoxy-D-ribose 1-phosphate in the cytosol. MNXR138868_c, encoded by Soil750|Soil750.peg.827.
- 2-Deoxy-D-ribose 1-phosphate ⇌ deoxyribose 5 phosphate in the cytosol. MNXR141960_c, encoded by Soil750|Soil750.peg.832.
- deoxyribose 5 phosphate ⇌ Glyceraldehyde 3-phosphate + Acetaldehyde in the cytosol. MNXR141859_c, encoded by Soil750|Soil750.peg.4431.
- Dihydroxyacetone phosphate ⇌ Glyceraldehyde 3-phosphate in the cytosol. MNXR104918_c, encoded by Soil750|Soil750.peg.4995.
- Sedoheptulose 7-phosphate + Glyceraldehyde 3-phosphate ⇌ D-Xylulose 5-phosphate + ribose 5 phosphate in the cytosol. MNXR107105_c, encoded by Soil750|Soil750.peg.3526 or Soil750|Soil750.peg.7123 or Soil750|Soil750.peg.362 or Soil750|Soil750.peg.1189 or Soil750|Soil750.peg.1190.
- ribose 5 phosphate ⇌ D-Ribulose 5-phosphate in the cytosol. MNXR106809_c, encoded by Soil750|Soil750.peg.2909 or Soil750|Soil750.peg.5178.
- D-Ribulose 5-phosphate → H+ + 3,4-dihydroxy-2-butanone 4-phosphate + Formate in the cytosol. MNXR97178_c, encoded by Soil750|Soil750.peg.4220 or Soil750|Soil750.peg.813.
- 3,4-dihydroxy-2-butanone 4-phosphate + 4-(1-D-Ribitylamino)-5-aminouracil → H+ + 6,7-Dimethyl-8-(1-D-ribityl)lumazine + 2 H2O + Phosphate in the cytosol. MNXR97501_c, encoded by Soil750|Soil750.peg.812.
- H+ + 2 6,7-Dimethyl-8-(1-D-ribityl)lumazine → Riboflavin + 4-(1-D-Ribitylamino)-5-aminouracil in the cytosol. MNXR103430_c, encoded by Soil750|Soil750.peg.814.
- Riboflavin + ATP → H+ + FMN + ADP in the cytosol. MNXR103429_c, encoded by Soil750|Soil750.peg.3956.
- H+ + FMN + ATP → Diphosphate + FAD in the cytosol. MNXR95501_c, encoded by Soil750|Soil750.peg.3956.
- H+ + FMN + NADPH → Flavin mononucleotide reduced C17H21N4O9P + NADP+ in the cytosol. MNXR99608_c, encoded by Soil750|Soil750.peg.3630.
- Flavin mononucleotide reduced C17H21N4O9P + Taurine + O2 → H+ + Sulfite + FMN + H2O + Aminoacetaldehyde in the cytosol. MNXR99492_c, encoded by Soil750|Soil750.peg.3413.
- 2 H+ + NADH + FMN → Reduced FMN + NAD+ in the cytosol. MNXR99607_c, encoded by Soil750|Soil750.peg.607 or Soil750|Soil750.peg.646.
- 2 H+ + FMN + NADPH → Reduced FMN + NADP+ in the cytosol. MNXR99597_c, encoded by Soil750|Soil750.peg.607 or Soil750|Soil750.peg.3630.
- 2 H+ + FMN + NAD(P)H → Reduced FMN + NAD(P)+ in the cytosol. MNXR115881_c, encoded by Soil750|Soil750.peg.607 or Soil750|Soil750.peg.3630.
- Succinic semialdehyde + H2O + NAD(P)+ → 2 H+ + Succinate + NAD(P)H in the cytosol. MNXR123246_c, encoded by Soil750|Soil750.peg.1657.
- 2 H+ + 3 Hydroxy L 1 pyrroline 5 carboxylate + NAD(P)H → trans 4 Hydroxy L proline + NAD(P)+ in the cytosol. MNXR123789_c, encoded by Soil750|Soil750.peg.699.
- D-glucopyranose + NAD(P)+ ⇌ H+ + Gluconolactone + NAD(P)H in the cytosol. MNXR140073_c, encoded by Soil750|Soil750.peg.2090.
- H+ + CDP-4-dehydro-6-deoxy-D-glucose + NAD(P)H → H2O + CDP-4-dehydro-3,6-dideoxy-alpha-D-glucose + NAD(P)+ in the cytosol. MNXR114951_c, encoded by Soil750|Soil750.peg.167.
- 2 D-Glucose 6-phosphate + NAD(P)+ ⇌ H+ + 6-phospho-D-glucono-1,5-lactone + NAD(P)H in the cytosol. MNXR118956_c, encoded by Soil750|Soil750.peg.6853.
- H+ + O2 + aurachin C + NAD(P)H → 4-hydroxy-2-methyl-3-oxo-4-farnesyl-3,4-dihydroquinoline-1-oxide + H2O + NAD(P)+ in the cytosol. MNXR120848_c, encoded by Soil750|Soil750.peg.4521.
- S Hydroxymethylglutathione + NAD(P)+ → H+ + S Formylglutathione + NAD(P)H in the cytosol. MNXR121649_c, encoded by Soil750|Soil750.peg.6160.
- 2 Nitric oxide + 2 O2 + NAD(P)H → H+ + 2 Nitrate + NAD(P)+ in the cytosol. MNXR116243_c, encoded by Soil750|Soil750.peg.4886.
- 2 H+ + anthraniloyl-CoA + O2 + 2 NAD(P)H → 2-amino-5-oxocyclohex-1-enecarboxyl-CoA + H2O + 2 NAD(P)+ in the cytosol. MNXR115703_c, encoded by Soil750|Soil750.peg.1200 or Soil750|Soil750.peg.3287 or Soil750|Soil750.peg.3683.
- 2 H+ + 2 NADH + anthraniloyl-CoA + O2 ⇌ 2-amino-5-oxocyclohex-1-enecarboxyl-CoA + H2O + 2 NAD+ in the cytosol. MNXR108578_c, encoded by Soil750|Soil750.peg.3683 or Soil750|Soil750.peg.1200.
- 2 H+ + anthraniloyl-CoA + O2 + 2 NADPH ⇌ 2-amino-5-oxocyclohex-1-enecarboxyl-CoA + H2O + 2 NADP+ in the cytosol. MNXR108579_c, encoded by Soil750|Soil750.peg.3683 or Soil750|Soil750.peg.1200.
- H+ + L-Aspartate 4-semialdehyde + NAD(P)H → L-Homoserine + NAD(P)+ in the cytosol. MNXR115966_c, encoded by Soil750|Soil750.peg.4687.
- L-Homoserine + NADP+ ⇌ H+ + L-Aspartate 4-semialdehyde + NADPH in the cytosol. MNXR100734_c, encoded by Soil750|Soil750.peg.4687.
- L-Homoserine + NAD+ ⇌ H+ + NADH + L-Aspartate 4-semialdehyde in the cytosol. MNXR100735_c, encoded by Soil750|Soil750.peg.4687.
- Pyruvate + L-Aspartate 4-semialdehyde → H+ + H2O + (2S,4S)-4-hydroxy-2,3,4,5-tetrahydrodipicolinate in the cytosol. MNXR113514_c, encoded by Soil750|Soil750.peg.3521 or Soil750|Soil750.peg.3966 or Soil750|Soil750.peg.5506.
- ATP + L-Homoserine → H+ + O-Phospho-L-homoserine + ADP in the cytosol. MNXR100737_c, encoded by Soil750|Soil750.peg.4688.
- O-Phospho-L-homoserine + H2O → L-Threonine + Phosphate in the cytosol. MNXR104846_c, encoded by Soil750|Soil750.peg.3007 or Soil750|Soil750.peg.940.
- L-Threonine → Glycine + Acetaldehyde in the cytosol. MNXR104833_c, encoded by Soil750|Soil750.peg.1419.
- H+ + Glycine + Lipoylprotein S2X → CO2 + S Aminomethyldihydrolipoylprotein CH6NS2X in the cytosol. MNXR100067_c, encoded by Soil750|Soil750.peg.455 or (Soil750|Soil750.peg.454 and Soil750|Soil750.peg.455).
- 5,6,7,8-Tetrahydrofolate + S Aminomethyldihydrolipoylprotein CH6NS2X → Ammonium + 5,10-Methylenetetrahydrofolate + Dihydrolipolprotein H2S2X in the cytosol. MNXR100068_c, encoded by Soil750|Soil750.peg.456 or Soil750|Soil750.peg.457.
- NAD+ + Dihydrolipolprotein H2S2X → H+ + NADH + Lipoylprotein S2X in the cytosol. MNXR100069_c, encoded by Soil750|Soil750.peg.4757 or (Soil750|Soil750.peg.454 and Soil750|Soil750.peg.455).
- L-Serine + 5,6,7,8-Tetrahydrofolate ⇌ 5,10-Methylenetetrahydrofolate + H2O + Glycine in the cytosol. MNXR100142_c, encoded by Soil750|Soil750.peg.5176.
- 5,10-Methylenetetrahydrofolate + H2O + 3-Methyl-2-oxobutanoate → 5,6,7,8-Tetrahydrofolate + 2-Dehydropantoate in the cytosol. MNXR101702_c, encoded by Soil750|Soil750.peg.718.
- H+ + 7,8-Dihydrofolate + NADPH ⇌ NADP+ + 5,6,7,8-Tetrahydrofolate in the cytosol. MNXR97401_c, encoded by Soil750|Soil750.peg.3427 or Soil750|Soil750.peg.477.
- Glycine + 5,6,7,8-Tetrahydrofolate + NAD+ → NADH + CO2 + Ammonium + 5,10-Methylenetetrahydrofolate in the cytosol. MNXR100330_c, encoded by Soil750|Soil750.peg.256 or Soil750|Soil750.peg.435 or Soil750|Soil750.peg.457 or (Soil750|Soil750.peg.454 and Soil750|Soil750.peg.455 and Soil750|Soil750.peg.456).
- 5,10-Methylenetetrahydrofolate + NADP+ ⇌ 5,10-Methenyltetrahydrofolate + NADPH in the cytosol. MNXR101749_c, encoded by Soil750|Soil750.peg.866.
- H2O + 5,10-Methenyltetrahydrofolate ⇌ H+ + 10-Formyltetrahydrofolate in the cytosol. MNXR101748_c, encoded by Soil750|Soil750.peg.866.
- H2O + 10-Formyltetrahydrofolate → H+ + Formate + 5,6,7,8-Tetrahydrofolate in the cytosol. MNXR99669_c, encoded by Soil750|Soil750.peg.361.
- H2O + Formamidopyrimidine nucleoside triphosphate ⇌ H+ + 2 5 Diaminopyrimidine nucleoside triphosphate + Formate in the cytosol. MNXR138945_c, encoded by Soil750|Soil750.peg.6347.
- 2 5 Diaminopyrimidine nucleoside triphosphate ⇌ 2 5 Diamino 6 5 triphosphoryl 3 4 trihydroxy 2 oxopentyl amino 4 oxopyrimidine in the cytosol. MNXR105383_c, encoded by Soil750|Soil750.peg.6347.
- 2 5 Diamino 6 5 triphosphoryl 3 4 trihydroxy 2 oxopentyl amino 4 oxopyrimidine → H2O + 7 8 Dihydroneopterin 3 triphosphate in the cytosol. MNXR105370_c, encoded by Soil750|Soil750.peg.6347.
- 3 H2O + 7 8 Dihydroneopterin 3 triphosphate → 3 H+ + Dihydroneopterin + 3 Phosphate in the cytosol. MNXR139295_c, encoded by Soil750|Soil750.peg.5200 or Soil750|Soil750.peg.4442.
- Dihydroneopterin → 2 Amino 4 hydroxy 6 hydroxymethyl 7 8 dihydropteridine C7H9N5O2 + Glycolaldehyde in the cytosol. MNXR138235_c, encoded by Soil750|Soil750.peg.6460.
- 2 Amino 4 hydroxy 6 hydroxymethyl 7 8 dihydropteridine C7H9N5O2 + 4-Aminobenzoate → H2O + Dihydropteroate in the cytosol. MNXR138240_c, encoded by Soil750|Soil750.peg.6461.
- ATP + L-Glutamate + Dihydropteroate → H+ + 7,8-Dihydrofolate + ADP + Phosphate in the cytosol. MNXR138234_c, encoded by Soil750|Soil750.peg.4661.
- 7,8-Dihydrofolate + NADP+ ⇌ H+ + NADPH + Folate in the cytosol. MNXR97400_c, encoded by Soil750|Soil750.peg.3427 or Soil750|Soil750.peg.2721 or Soil750|Soil750.peg.541 or Soil750|Soil750.peg.1940.
- 5,6,7,8-Tetrahydrofolate + 2 NAD+ ⇌ 2 H+ + 2 NADH + Folate in the cytosol. MNXR139011_c, encoded by Soil750|Soil750.peg.3427 or Soil750|Soil750.peg.541.
- 2 NADP+ + 5,6,7,8-Tetrahydrofolate ⇌ 2 H+ + 2 NADPH + Folate in the cytosol. MNXR139013_c, encoded by Soil750|Soil750.peg.3427 or Soil750|Soil750.peg.541.
- 7,8-Dihydrofolate + NAD+ ⇌ H+ + NADH + Folate in the cytosol. MNXR97399_c, encoded by Soil750|Soil750.peg.3427 or Soil750|Soil750.peg.541.
- NADP+ + Tetrahydrofolate ⇌ H+ + 7,8-Dihydrofolate + NADPH in the cytosol. MNXR139012_c, encoded by Soil750|Soil750.peg.2721 or Soil750|Soil750.peg.3427 or Soil750|Soil750.peg.1940 or Soil750|Soil750.peg.541.
- 5,6,7,8-Tetrahydrofolate + NAD+ ⇌ H+ + NADH + 7,8-Dihydrofolate in the cytosol. MNXR139010_c, encoded by Soil750|Soil750.peg.3427 or Soil750|Soil750.peg.541.
- 4-Aminobenzoate + 6-hydroxymethyl dihydropterin ⇌ H2O + Dihydropteroate in the cytosol. MNXR139168_c, encoded by Soil750|Soil750.peg.6461.
- 2 Amino 4 hydroxy 6 hydroxymethyl 7 8 dihydropteridine C7H9N5O2 + ATP → H+ + AMP + 2 Amino 4 hydroxy 6 hydroxymethyl 7 8 dihydropteridine diphosphate C7H8N5O8P2 in the cytosol. MNXR138523_c, encoded by Soil750|Soil750.peg.6459.
- 4-Aminobenzoate + 2 Amino 4 hydroxy 6 hydroxymethyl 7 8 dihydropteridine diphosphate C7H8N5O8P2 → Diphosphate + Dihydropteroate in the cytosol. MNXR138353_c, encoded by Soil750|Soil750.peg.6461.
- ATP + 6-hydroxymethyl dihydropterin ⇌ H+ + AMP + 2 Amino 4 hydroxy 6 hydroxymethyl 7 8 dihydropteridine diphosphate C7H8N5O8P2 in the cytosol. MNXR141999_c, encoded by Soil750|Soil750.peg.6459.
- Formate + NADP+ ⇌ CO2 + NADPH in the cytosol. MNXR106403_c, encoded by Soil750|Soil750.peg.519 or Soil750|Soil750.peg.4026.
- ATP + 5,6,7,8-Tetrahydrofolate + 2 L-Glutamate ⇌ ADP + Phosphate + THF L glutamate in the cytosol. MNXR139015_c, encoded by Soil750|Soil750.peg.4661.
- ATP + L-Glutamate + Tetrahydrofolate ⇌ H+ + ADP + Phosphate + THF L glutamate in the cytosol. MNXR139015_c, encoded by Soil750|Soil750.peg.4661 and Soil750|Soil750.peg.4661.
- H2O + 10-Formyltetrahydrofolate → H+ + Formate + Tetrahydrofolate in the cytosol. MNXR139017_c, encoded by Soil750|Soil750.peg.361.
- H2O + Glycine + 5 10 Methylenetetrahydrofolate ⇌ L-Serine + Tetrahydrofolate in the cytosol. MNXR141852_c, encoded by Soil750|Soil750.peg.6678 or Soil750|Soil750.peg.5176.
- L-Serine + Hydrogen sulfide → H2O + L-Cysteine in the cytosol. MNXR96986_c, encoded by Soil750|Soil750.peg.6373.
- H+ + L-Cysteine + NADPH → L-Alanine + NADP+ + Hydrogen sulfide in the cytosol. MNXR97005_c, encoded by Soil750|Soil750.peg.3147.
- Pyridoxal 5'-phosphate + L-Alanine → Pyruvate + Pyridoxamine 5'-phosphate in the cytosol. MNXR95699_c, encoded by Soil750|Soil750.peg.1419.
- 2-dehydro-3-deoxy-L-rhamnonate ⇌ Pyruvate + L-Lactaldehyde in the cytosol. MNXR107415_c, encoded by Soil750|Soil750.peg.2093.
- H+ + NADH + L-Lactaldehyde ⇌ (S)-Propane-1,2-diol + NAD+ in the cytosol. MNXR95714_c, encoded by Soil750|Soil750.peg.1191.
- H2O + L-Lactaldehyde + NAD+ → 2 H+ + NADH + L-Lactate in the cytosol. MNXR101018_c, encoded by Soil750|Soil750.peg.1188 or Soil750|Soil750.peg.1615 or Soil750|Soil750.peg.1657.
- L-Lactate + Ubiquinone-8 → Ubiquinol-8 + Pyruvate in the cytosol. MNXR101273_c, encoded by Soil750|Soil750.peg.6702 and Soil750|Soil750.peg.6703 and Soil750|Soil750.peg.6704.
- Pyruvate + L-Tryptophan ⇌ Indolepyruvate C11H8NO3 + L-Alanine in the cytosol. MNXR113546_c, encoded by Soil750|Soil750.peg.742.
- 2-Oxoglutarate + L-Tryptophan ⇌ Indolepyruvate C11H8NO3 + L-Glutamate in the cytosol. MNXR104947_c, encoded by Soil750|Soil750.peg.1369 or Soil750|Soil750.peg.4084 or Soil750|Soil750.peg.423 or Soil750|Soil750.peg.585.
- Mercaptopyruvate + L-Glutamate → 2-Oxoglutarate + L-Cysteine in the cytosol. MNXR96990_c_2, encoded by Soil750|Soil750.peg.4589.
- CoA + 2-Oxoglutarate + NAD+ → NADH + CO2 + Succinyl-CoA in the cytosol. MNXR95655_c, encoded by Soil750|Soil750.peg.4757.
- L-Homoserine + Succinyl-CoA → CoA + O-Succinyl-L-homoserine in the cytosol. MNXR100741_c, encoded by Soil750|Soil750.peg.624.
- L-Cysteine + O-Succinyl-L-homoserine → H+ + Succinate + L-Cystathionine in the cytosol. MNXR104380_c, encoded by Soil750|Soil750.peg.625 or Soil750|Soil750.peg.6541 or Soil750|Soil750.peg.7089.
- Succinate + NAD+ ⇌ H+ + NADH + Fumarate in the cytosol. MNXR106516_c, encoded by Soil750|Soil750.peg.6062 or Soil750|Soil750.peg.6470.
- L-Aspartate + Fumarate → H+ + Succinate + Iminoaspartate in the cytosol. MNXR96093_c, encoded by Soil750|Soil750.peg.6470.
- Succinyl-CoA + (S)-malate ⇌ (S)-malyl-CoA + Succinate in the cytosol. MNXR106517_c, encoded by Soil750|Soil750.peg.1363.
- CoA + ATP + (S)-malate ⇌ (S)-malyl-CoA + ADP + Phosphate in the cytosol. MNXR106887_c, encoded by Soil750|Soil750.peg.3893 or Soil750|Soil750.peg.3892.
- O-Succinyl-L-homoserine + hydrogen sulfide ⇌ H+ + Succinate + L-Homocysteine in the cytosol. MNXR138828_c, encoded by Soil750|Soil750.peg.625 or Soil750|Soil750.peg.626 or Soil750|Soil750.peg.3685 or Soil750|Soil750.peg.7089.
- 5 Methyltetrahydropteroyltri L glutamate + L-Homocysteine ⇌ Tetrahydropteroyltri L glutamate + L-Methionine in the cytosol. MNXR138611_c, encoded by Soil750|Soil750.peg.6677.
- Hydrogen peroxide + L-Methionine → H2O + L-Methionine Sulfoxide in the cytosol. MNXR101479_c, spontaneous (no gene).
- L-Methionine Sulfoxide + Reduced thioredoxin → Oxidized thioredoxin + H2O + L-Methionine in the cytosol. MNXR101484_c, encoded by Soil750|Soil750.peg.1097 or Soil750|Soil750.peg.1446 or Soil750|Soil750.peg.1463 or Soil750|Soil750.peg.4919 or Soil750|Soil750.peg.6054 or Soil750|Soil750.peg.6261.
- H+ + Oxidized thioredoxin + NADPH → NADP+ + Reduced thioredoxin in the cytosol. MNXR104766_c, encoded by Soil750|Soil750.peg.1097 or Soil750|Soil750.peg.1259 or Soil750|Soil750.peg.1446 or Soil750|Soil750.peg.1463 or Soil750|Soil750.peg.3791 or Soil750|Soil750.peg.3837 or Soil750|Soil750.peg.4920 or Soil750|Soil750.peg.4938 or Soil750|Soil750.peg.5442 or Soil750|Soil750.peg.6043 or (Soil750|Soil750.peg.1097 and Soil750|Soil750.peg.4920) or (Soil750|Soil750.peg.1446 and Soil750|Soil750.peg.4920) or (Soil750|Soil750.peg.4919 and Soil750|Soil750.peg.4920) or (Soil750|Soil750.peg.4919 and Soil750|Soil750.peg.5997) or (Soil750|Soil750.peg.4920 and Soil750|Soil750.peg.6054).
- L-methionine-R-sulfoxide + Reduced thioredoxin → Oxidized thioredoxin + H2O + L-Methionine in the cytosol. MNXR138594_c, encoded by Soil750|Soil750.peg.1097 or Soil750|Soil750.peg.1446 or Soil750|Soil750.peg.1463 or Soil750|Soil750.peg.4919 or Soil750|Soil750.peg.6054.
- Mercaptopyruvate + 2 Reduced thioredoxin ⇌ 2 Oxidized thioredoxin + Pyruvate + hydrogen sulfide in the cytosol. MNXR107950_c, encoded by Soil750|Soil750.peg.2817.
- O-Phospho-L-serine + hydrogen sulfide → L-Cysteine + Phosphate in the cytosol. MNXR110957_c, encoded by Soil750|Soil750.peg.6465 or Soil750|Soil750.peg.583 or Soil750|Soil750.peg.2783 or Soil750|Soil750.peg.6373.
- IscS sulfur acceptor protein + L-Cysteine → IscS with bound sulfur + L-Alanine in the cytosol. MNXR100790_c, encoded by Soil750|Soil750.peg.4728.
- NADH + IscS with bound sulfur + MoaD Protein with bound AMP → AMP + IscS sulfur acceptor protein + MoaD Protein with thiocarboxylate + NAD+ in the cytosol. MNXR101682_c, encoded by Soil750|Soil750.peg.4728.
- Cyclic pyranopterin monophosphate + 2 MoaD Protein with thiocarboxylate + Cu2+ → 5 H+ + Molybdopterin + 2 MoaD Protein with carboxylate in the cytosol. MNXR138641_c, encoded by Soil750|Soil750.peg.2547.
- H+ + Molybdopterin + ATP ⇌ Diphosphate + Adenylated molybdopterin in the cytosol. MNXR101730_c, encoded by Soil750|Soil750.peg.145.
- ATP + molybdopterin ⇌ Diphosphate + 2 Adenylated molybdopterin in the cytosol. MNXR101730_c, encoded by Soil750|Soil750.peg.6189 or Soil750|Soil750.peg.6839.
- H+ + MoaD Protein with carboxylate + ATP → Diphosphate + MoaD Protein with bound AMP in the cytosol. MNXR101736_c, encoded by Soil750|Soil750.peg.4720.
- H+ + IscS with bound sulfur + Dehydroglycine + ATP + NADPH + 1-deoxy-D-xylulose 5-phosphate → Diphosphate + CO2 + AMP + IscS sulfur acceptor protein + 2 H2O + NADP+ + 4-Methyl-5-(2-phosphoethyl)-thiazole in the cytosol. MNXR104861_c, encoded by Soil750|Soil750.peg.4728 or (Soil750|Soil750.peg.3662 and Soil750|Soil750.peg.4728) or (Soil750|Soil750.peg.22 and Soil750|Soil750.peg.3662 and Soil750|Soil750.peg.4728).
- ATP + L-Alanine + UDP MurNAc → H+ + ADP + Phosphate + UDP-N-acetylmuramoyl-L-alanine in the cytosol. MNXR141984_c, encoded by Soil750|Soil750.peg.4662.
- ATP + L-Alanine + UDP-N-acetyl-alpha-D-muramate → H+ + UDP-N-acetyl-alpha-D-muramoyl-L-alanine + ADP + Phosphate in the cytosol. MNXR141024_c, encoded by Soil750|Soil750.peg.4662.
- UDP-N-acetyl-alpha-D-muramoyl-L-alanine + ATP + D-Glutamate → H+ + ADP + Phosphate + UDP-N-acetyl-alpha-D-muramoyl-L-alanyl-D-glutamate in the cytosol. MNXR105038_c, encoded by Soil750|Soil750.peg.5541.
- ATP + Meso-2,6-Diaminoheptanedioate + UDP-N-acetyl-alpha-D-muramoyl-L-alanyl-D-glutamate → H+ + UDP-N-acetylmuramoyl-L-alanyl-D-gamma-glutamyl-meso-2,6-diaminopimelate + ADP + Phosphate in the cytosol. MNXR107722_c, encoded by Soil750|Soil750.peg.5544.
- Pyruvate + Taurine ⇌ L-Alanine + sulfoacetaldehyde in the cytosol. MNXR109738_c, encoded by Soil750|Soil750.peg.4023.
- Malonate semialdehyde + L-Alanine ⇌ Beta-Alanine + Pyruvate in the cytosol. MNXR95865_c, encoded by Soil750|Soil750.peg.3778 or Soil750|Soil750.peg.2655 or Soil750|Soil750.peg.4023.
- Beta-Alanine + ATP + (R)-Pantoate → H+ + Diphosphate + AMP + (R)-Pantothenate in the cytosol. MNXR102345_c, encoded by Soil750|Soil750.peg.717 or Soil750|Soil750.peg.782.
- ATP + (R)-Pantothenate → H+ + D-4'-Phosphopantothenate + ADP in the cytosol. MNXR103050_c, encoded by Soil750|Soil750.peg.2376 or Soil750|Soil750.peg.3562 or Soil750|Soil750.peg.6468.
- D-4'-Phosphopantothenate + L-Cysteine + CTP → H+ + CDP + N-((R)-4-Phosphopantothenoyl)-L-cysteine + Phosphate in the cytosol. MNXR103118_c, encoded by Soil750|Soil750.peg.5397.
- ATP + CMP ⇌ CDP + ADP in the cytosol. MNXR97047_c, encoded by Soil750|Soil750.peg.2828 or Soil750|Soil750.peg.782.
- CDP + Reduced thioredoxin → Oxidized thioredoxin + H2O + DCDP in the cytosol. MNXR104064_c, encoded by Soil750|Soil750.peg.1097 or Soil750|Soil750.peg.1331 or Soil750|Soil750.peg.1446 or Soil750|Soil750.peg.1463 or Soil750|Soil750.peg.4919 or Soil750|Soil750.peg.6054 or Soil750|Soil750.peg.652 or (Soil750|Soil750.peg.651 and Soil750|Soil750.peg.653).
- Cytidine + DCTP ⇌ H+ + CMP + DCDP in the cytosol. MNXR97200_c, encoded by Soil750|Soil750.peg.2376.
- Uridine + DCTP ⇌ H+ + DCDP + UMP in the cytosol. MNXR97206_c, encoded by Soil750|Soil750.peg.2376.
- ATP + DCDP → DCTP + ADP in the cytosol. MNXR101939_c, encoded by Soil750|Soil750.peg.754.
- DCTP + NAD+ → H+ + DCDP + NADP+ in the cytosol. MNXR101886_c, encoded by Soil750|Soil750.peg.5889.
- H2O + DCTP → H+ + Diphosphate + DCMP in the cytosol. MNXR97203_c, encoded by Soil750|Soil750.peg.5351 or Soil750|Soil750.peg.6486.
- H2O + DCMP → Deoxycytidine + Phosphate in the cytosol. MNXR102033_c, encoded by Soil750|Soil750.peg.3608 or Soil750|Soil750.peg.550.
- ATP + Deoxycytidine → H+ + DCMP + ADP in the cytosol. MNXR95433_c, encoded by Soil750|Soil750.peg.2362.
- H+ + H2O + DCMP → Ammonium + DUMP in the cytosol. MNXR97185_c, encoded by Soil750|Soil750.peg.4462.
- H2O + DUMP → Deoxyuridine + Phosphate in the cytosol. MNXR102028_c, encoded by Soil750|Soil750.peg.1915 or Soil750|Soil750.peg.261 or Soil750|Soil750.peg.3608 or Soil750|Soil750.peg.550.
- ATP + Deoxyuridine → H+ + DUMP + ADP in the cytosol. MNXR97817_c, encoded by Soil750|Soil750.peg.109.
- 5,10-Methylenetetrahydrofolate + DUMP → DTMP + 7,8-Dihydrofolate in the cytosol. MNXR104889_c, encoded by Soil750|Soil750.peg.540.
- H2O + DTMP → Thymidine + Phosphate in the cytosol. MNXR102035_c, encoded by Soil750|Soil750.peg.1915 or Soil750|Soil750.peg.261 or Soil750|Soil750.peg.3608 or Soil750|Soil750.peg.550.
- ATP + Thymidine → H+ + DTMP + ADP in the cytosol. MNXR104885_c, encoded by Soil750|Soil750.peg.109.
- DTMP + ATP → DTDP + ADP in the cytosol. MNXR97804_c, encoded by Soil750|Soil750.peg.6519.
- NAD+ + TTP ⇌ H+ + DTDP + NADP+ in the cytosol. MNXR142368_c, encoded by Soil750|Soil750.peg.5889.
- Uridine + TTP ⇌ H+ + DTDP + UMP in the cytosol. MNXR141920_c, encoded by Soil750|Soil750.peg.2376.